152 (SBRG/bigg_models): Transport, Inner Membrane (part 1 of 2)
Organism: an organism or community that the file does not name
329 reactions and 244 genes.

- 1,2-Diacyl-sn-glycerol (didodecanoyl, n-C12:0) [periplasm] → 1,2-Diacyl-sn-glycerol (didodecanoyl, n-C12:0) [cytosol]. 1,2 diacylglycerol transport via flipping (periplasm to cytoplasm, n-C12:0), no gene assigned.
- 1,2-Diacyl-sn-glycerol (ditetradecanoyl, n-C14:0) [periplasm] → 1,2-Diacyl-sn-glycerol (ditetradecanoyl, n-C14:0) [cytosol]. 1,2 diacylglycerol transport via flipping (periplasm to cytoplasm, n-C14:0), no gene assigned.
- 1,2-Diacyl-sn-glycerol (ditetradec-7-enoyl, n-C14:1) [periplasm] → 1,2-Diacyl-sn-glycerol (ditetradec-7-enoyl, n-C14:1) [cytosol]. 1,2 diacylglycerol transport via flipping (periplasm to cytoplasm, n-C14:1), no gene assigned.
- 1,2-Diacyl-sn-glycerol (dihexadecanoyl, n-C16:0) [periplasm] → 1,2-Diacyl-sn-glycerol (dihexadecanoyl, n-C16:0) [cytosol]. 1,2 diacylglycerol transport via flipping (periplasm to cytoplasm, n-C16:0), no gene assigned.
- 1,2-Diacyl-sn-glycerol (dihexadec-9-enoyl, n-C16:1) [periplasm] → 1,2-Diacyl-sn-glycerol (dihexadec-9-enoyl, n-C16:1) [cytosol]. 1,2 diacylglycerol transport via flipping (periplasm to cytoplasm, n-C16:1), no gene assigned.
- 1,2-Diacyl-sn-glycerol (dioctadecanoyl, n-C18:0) [periplasm] → 1,2-Diacyl-sn-glycerol (dioctadecanoyl, n-C18:0) [cytosol]. 1,2 diacylglycerol transport via flipping (periplasm to cytoplasm, n-C18:0), no gene assigned.
- 1,2-Diacyl-sn-glycerol (dioctadec-11-enoyl, n-C18:1) [periplasm] → 1,2-Diacyl-sn-glycerol (dioctadec-11-enoyl, n-C18:1) [cytosol]. 1,2 diacylglycerol transport via flipping (periplasm to cytoplasm, n-C18:1), no gene assigned.
- (R)-Propane-1,2-diol [periplasm] ⇌ (R)-Propane-1,2-diol [cytosol]. (R)-Propane-1,2-diol facilitated transport (periplasm), no gene assigned.
- (S)-Propane-1,2-diol [periplasm] ⇌ (S)-Propane-1,2-diol [cytosol]. (S)-Propane-1,2-diol facilitated transport (periplasm), no gene assigned.
- 1,4-alpha-D-glucan [periplasm] + ATP [cytosol] + H2O [cytosol] → 1,4-alpha-D-glucan [cytosol] + Phosphate [cytosol] + H+ [cytosol] + ADP [cytosol]. 1,4-alpha-D-glucan transport via ABC system (periplasm), encoded by EKO11_4289 and EKO11_4290 and EKO11_4291 and EKO11_4287.
- H+ [periplasm] + 2,3-diaminopropionate [periplasm] → H+ [cytosol] + 2,3-diaminopropionate [cytosol]. 2,3-diaminopropionate transport in via proton symport, no gene assigned.
- 2-dodecanoyl-sn-glycerol 3-phosphate [periplasm] → 2-dodecanoyl-sn-glycerol 3-phosphate [cytosol]. 2-Acyl-sn-glycero-3-phosphatidate (n-C12:0) transporter via facilitated diffusion (periplasm), encoded by EKO11_0905.
- 2-tetradecanoyl-sn-glycerol 3-phosphate [periplasm] → 2-tetradecanoyl-sn-glycerol 3-phosphate [cytosol]. 2-Acyl-sn-glycero-3-phosphatidate (n-C14:0) transporter via facilitated diffusion (periplasm), encoded by EKO11_0905.
- 2-tetradec-7-enoyl-sn-glycerol 3-phosphate [periplasm] → 2-tetradec-7-enoyl-sn-glycerol 3-phosphate [cytosol]. 2-Acyl-sn-glycero-3-phosphatidate (n-C14:1) transporter via facilitated diffusion (periplasm), encoded by EKO11_0905.
- 2-hexadecanoyl-sn-glycerol 3-phosphate [periplasm] → 2-hexadecanoyl-sn-glycerol 3-phosphate [cytosol]. 2-Acyl-sn-glycero-3-phosphatidate (n-C16:0) transporter via facilitated diffusion (periplasm), encoded by EKO11_0905.
- 2-hexadec-9-enoyl-sn-glycerol 3-phosphate [periplasm] → 2-hexadec-9-enoyl-sn-glycerol 3-phosphate [cytosol]. 2-Acyl-sn-glycero-3-phosphatidate (n-C16:1) transporter via facilitated diffusion (periplasm), encoded by EKO11_0905.
- 2-octadecanoyl-sn-glycerol 3-phosphate [periplasm] → 2-octadecanoyl-sn-glycerol 3-phosphate [cytosol]. 2-Acyl-sn-glycero-3-phosphatidate (n-C18:0) transporter via facilitated diffusion (periplasm), encoded by EKO11_0905.
- 2-octadec-11-enoyl-sn-glycerol 3-phosphate [periplasm] → 2-octadec-11-enoyl-sn-glycerol 3-phosphate [cytosol]. 2-Acyl-sn-glycero-3-phosphatidate (n-C18:1) transporter via facilitated diffusion (periplasm), encoded by EKO11_0905.
- 2-Acyl-sn-glycero-3-phosphoethanolamine (n-C12:0) [periplasm] → 2-Acyl-sn-glycero-3-phosphoethanolamine (n-C12:0) [cytosol]. 2-Acyl-sn-glycero-3-phosphoethanolamine (n-C12:0) transporter via facilitated diffusion (periplasm), encoded by EKO11_0905.
- 2-Acyl-sn-glycero-3-phosphoethanolamine (n-C14:0) [periplasm] → 2-Acyl-sn-glycero-3-phosphoethanolamine (n-C14:0) [cytosol]. 2-Acyl-sn-glycero-3-phosphoethanolamine (n-C14:0) transporter via facilitated diffusion (periplasm), encoded by EKO11_0905.
- 2-Acyl-sn-glycero-3-phosphoethanolamine (n-C14:1) [periplasm] → 2-Acyl-sn-glycero-3-phosphoethanolamine (n-C14:1) [cytosol]. 2-Acyl-sn-glycero-3-phosphoethanolamine (n-C14:1) transporter via facilitated diffusion (periplasm), encoded by EKO11_0905.
- 2-Acyl-sn-glycero-3-phosphoethanolamine (n-C16:0) [periplasm] → 2-Acyl-sn-glycero-3-phosphoethanolamine (n-C16:0) [cytosol]. 2-Acyl-sn-glycero-3-phosphoethanolamine (n-C16:0) transporter via facilitated diffusion (periplasm), encoded by EKO11_0905.
- 2-Acyl-sn-glycero-3-phosphoethanolamine (n-C16:1) [periplasm] → 2-Acyl-sn-glycero-3-phosphoethanolamine (n-C16:1) [cytosol]. 2-Acyl-sn-glycero-3-phosphoethanolamine (n-C16:1) transporter via facilitated diffusion (periplasm), encoded by EKO11_0905.
- 2-Acyl-sn-glycero-3-phosphoethanolamine (n-C18:0) [periplasm] → 2-Acyl-sn-glycero-3-phosphoethanolamine (n-C18:0) [cytosol]. 2-Acyl-sn-glycero-3-phosphoethanolamine (n-C18:0) transporter via facilitated diffusion (periplasm), encoded by EKO11_0905.
- 2-Acyl-sn-glycero-3-phosphoethanolamine (n-C18:1) [periplasm] → 2-Acyl-sn-glycero-3-phosphoethanolamine (n-C18:1) [cytosol]. 2-Acyl-sn-glycero-3-phosphoethanolamine (n-C18:1) transporter via facilitated diffusion (periplasm), encoded by EKO11_0905.
- 2-Acyl-sn-glycero-3-phosphoglycerol (n-C12:0) [periplasm] → 2-Acyl-sn-glycero-3-phosphoglycerol (n-C12:0) [cytosol]. 2-Acyl-sn-glycero-3-phosphoglycerol (n-C12:0) transporter via facilitated diffusion (periplasm), encoded by EKO11_0905.
- 2-Acyl-sn-glycero-3-phosphoglycerol (n-C14:0) [periplasm] → 2-Acyl-sn-glycero-3-phosphoglycerol (n-C14:0) [cytosol]. 2-Acyl-sn-glycero-3-phosphoglycerol (n-C14:0) transporter via facilitated diffusion (periplasm), encoded by EKO11_0905.
- 2-Acyl-sn-glycero-3-phosphoglycerol (n-C14:1) [periplasm] → 2-Acyl-sn-glycero-3-phosphoglycerol (n-C14:1) [cytosol]. 2-Acyl-sn-glycero-3-phosphoglycerol (n-C14:1) transporter via facilitated diffusion (periplasm), encoded by EKO11_0905.
- 2-Acyl-sn-glycero-3-phosphoglycerol (n-C16:0) [periplasm] → 2-Acyl-sn-glycero-3-phosphoglycerol (n-C16:0) [cytosol]. 2-Acyl-sn-glycero-3-phosphoglycerol (n-C16:0) transporter via facilitated diffusion (periplasm), encoded by EKO11_0905.
- 2-Acyl-sn-glycero-3-phosphoglycerol (n-C16:1) [periplasm] → 2-Acyl-sn-glycero-3-phosphoglycerol (n-C16:1) [cytosol]. 2-Acyl-sn-glycero-3-phosphoglycerol (n-C16:1) transporter via facilitated diffusion (periplasm), encoded by EKO11_0905.
- 2-Acyl-sn-glycero-3-phosphoglycerol (n-C18:0) [periplasm] → 2-Acyl-sn-glycero-3-phosphoglycerol (n-C18:0) [cytosol]. 2-Acyl-sn-glycero-3-phosphoglycerol (n-C18:0) transporter via facilitated diffusion (periplasm), encoded by EKO11_0905.
- 2-Acyl-sn-glycero-3-phosphoglycerol (n-C18:1) [periplasm] → 2-Acyl-sn-glycero-3-phosphoglycerol (n-C18:1) [cytosol]. 2-Acyl-sn-glycero-3-phosphoglycerol (n-C18:1) transporter via facilitated diffusion (periplasm), encoded by EKO11_0905.
- H+ [cytosol] + 3-Hydroxypropanoate [cytosol] → 3-Hydroxypropanoate [periplasm] + H+ [periplasm]. 3-hydroxypropionate transport via proton symport (periplasm), no gene assigned.
- H+ [periplasm] + 5-Dehydro-D-gluconate [periplasm] ⇌ H+ [cytosol] + 5-Dehydro-D-gluconate [cytosol]. 5-Dehydro-D-gluconate transport via proton symport, reversible (periplasm), encoded by EKO11_4048.
- 5-Methylthio-D-ribose [cytosol] + H+ [cytosol] → 5-Methylthio-D-ribose [periplasm] + H+ [periplasm]. 5-Methylthio-D-ribose transport via proton symport (periplasm), no gene assigned.
- Acetaldehyde [periplasm] ⇌ Acetaldehyde [cytosol]. Acetaldehyde reversible transport (periplasm), spontaneous (no gene).
- Phosphoenolpyruvate [cytosol] + N-Acetyl-D-glucosamine [periplasm] → Pyruvate [cytosol] + N-Acetyl-D-glucosamine 6-phosphate [cytosol]. N-Acetyl-D-glucosamine transport via PEP:Pyr PTS  (periplasm), encoded by (EKO11_1311 and EKO11_2733 and EKO11_1313 and EKO11_1312) or (EKO11_3198 and EKO11_1313 and EKO11_1312).
- H+ [periplasm] + Pyruvate [periplasm] ⇌ Pyruvate [cytosol] + H+ [cytosol]. Pyruvate reversible transport via proton symport (periplasm), no gene assigned.
- Phosphoenolpyruvate [cytosol] + N-Acetyl-D-mannosamine [periplasm] → Pyruvate [cytosol] + N-Acetyl-D-mannosamine 6-phosphate [cytosol]. N-acetyl-D-mannosamine transport via PTS  (periplasm), encoded by EKO11_1955 and EKO11_1954 and EKO11_1953 and EKO11_1313 and EKO11_1312.
- N-Acetylmuramate [periplasm] + Phosphoenolpyruvate [cytosol] → Pyruvate [cytosol] + N-acetylmuramate 6-phosphate [cytosol]. N-acetylmuramate transport via PEP:Pyr PTS (periplasm), encoded by EKO11_1311 and EKO11_1300 and EKO11_1313 and EKO11_1312.
- H+ [periplasm] + N-Acetylneuraminate [periplasm] → H+ [cytosol] + N-Acetylneuraminate [cytosol]. N-acetylneuraminate proton symport (periplasm), encoded by EKO11_0500.
- O-Acetyl-L-serine [cytosol] → O-Acetyl-L-serine [periplasm]. O-Acetyl-L-serine export via facilitated transport, encoded by EKO11_1155 or EKO11_2277.
- H+ [periplasm] + Acetate [periplasm] ⇌ Acetate [cytosol] + H+ [cytosol]. Acetate reversible transport via proton symport (periplasm), no gene assigned.
- Sodium [periplasm] + Acetate [periplasm] → Acetate [cytosol] + Sodium [cytosol]. Na+/Acetate symport (periplasm), encoded by EKO11_4253.
- H+ [periplasm] + Adenine [periplasm] ⇌ H+ [cytosol] + Adenine [cytosol]. Adenine transport via proton symport (reversible) (periplasm), encoded by EKO11_0068 or EKO11_4635.
- H+ [periplasm] + Adenosine [periplasm] → Adenosine [cytosol] + H+ [cytosol]. Adenosine transport in via proton symport (periplasm), encoded by EKO11_0764 or EKO11_1326.
- H2O [cytosol] + Adenosylcobalamin [periplasm] + ATP [cytosol] → ADP [cytosol] + H+ [cytosol] + Phosphate [cytosol] + Adenosylcobalamin [cytosol]. Adenosylcobalamin transport via ABC system (periplasm), encoded by EKO11_2064 and EKO11_2066 and EKO11_3758.
- H+ [periplasm] + 2-Oxoglutarate [periplasm] ⇌ H+ [cytosol] + 2-Oxoglutarate [cytosol]. 2-oxoglutarate reversible transport via symport (periplasm), encoded by EKO11_1146.
- H2O [cytosol] + D-Alanyl-D-alanine [periplasm] + ATP [cytosol] → ADP [cytosol] + D-Alanyl-D-alanine [cytosol] + Phosphate [cytosol] + H+ [cytosol]. D-alanyl-D-alanine (DalaDala) transport via ABC system (periplasm), encoded by (EKO11_2333 and EKO11_2334 and EKO11_2335 and EKO11_2336 and EKO11_2337) or (EKO11_0188 and EKO11_0190 and EKO11_0191 and EKO11_0192 and EKO11_0193).
- H2O [cytosol] + L-Alanine [periplasm] + ATP [cytosol] → Phosphate [cytosol] + H+ [cytosol] + L-Alanine [cytosol] + ADP [cytosol]. L-alanine transport via ABC system (periplasm), encoded by EKO11_0289 and EKO11_0288 and EKO11_0286 and EKO11_0281 and EKO11_0287.
- H+ [periplasm] + L-Alanine [periplasm] ⇌ L-Alanine [cytosol] + H+ [cytosol]. ALAt2rpp, no gene assigned.
- H+ [periplasm] + L-Alanine [periplasm] → H+ [cytosol] + L-Alanine [cytosol]. L-alanine transport in via proton symport (periplasm), encoded by EKO11_4100.
- Sodium [periplasm] + L-Alanine [periplasm] → L-Alanine [cytosol] + Sodium [cytosol]. L-alanine transport in via sodium symport (periplasm), encoded by EKO11_3904.
- Allantoin [periplasm] + H+ [periplasm] ⇌ Allantoin [cytosol] + H+ [cytosol]. Allantoin transport in via proton symport (periplasm), encoded by EKO11_3336.
- D-Allose [periplasm] + H2O [cytosol] + ATP [cytosol] → ADP [cytosol] + H+ [cytosol] + D-Allose [cytosol] + Phosphate [cytosol]. D-allose transport via ABC system (periplasm), encoded by EKO11_4231 and EKO11_4230 and EKO11_4232.
- H2O [cytosol] + Aerobactin [periplasm] + ATP [cytosol] → ADP [cytosol] + Aerobactin [cytosol] + H+ [cytosol] + Phosphate [cytosol]. Aerobactin transport via ABC system (periplasm), encoded by EKO11_3763 and EKO11_3765 and EKO11_3764.
- Phosphoenolpyruvate [cytosol] + Arbutin [periplasm] → Arbutin 6-phosphate [cytosol] + Pyruvate [cytosol]. Arbutin transport via PEP:Pyr PTS (periplasm), encoded by (EKO11_4627 and EKO11_1313 and EKO11_1312) or (EKO11_1060 and EKO11_1313 and EKO11_1312).
- L-Ascorbate [periplasm] + Phosphoenolpyruvate [cytosol] → Pyruvate [cytosol] + L-ascorbate-6-phosphate [cytosol]. L-ascorbate transport via PEP:Pyr PTS (periplasm), encoded by EKO11_1313 and EKO11_1312 and EKO11_4117 and ulaB and EKO11_4119.
- H2O [cytosol] + L-Asparagine [periplasm] + ATP [cytosol] → Phosphate [cytosol] + H+ [cytosol] + ADP [cytosol] + L-Asparagine [cytosol]. L-asparagine transport via ABC system (periplasm), no gene assigned.
- H+ [periplasm] + L-Asparagine [periplasm] ⇌ H+ [cytosol] + L-Asparagine [cytosol]. L-asparagine reversible transport via proton symport (periplasm), encoded by EKO11_2366.
- arsenite [cytosol] + ATP [cytosol] + H2O [cytosol] → arsenite [periplasm] + ADP [cytosol] + H+ [cytosol] + Phosphate [cytosol]. Arsenite efflux via ATP hydrolysis (periplasm) (EC 3.6.3.16), encoded by EKO11_0240.
- L-Aspartate [periplasm] + H2O [cytosol] + ATP [cytosol] → L-Aspartate [cytosol] + H+ [cytosol] + ADP [cytosol] + Phosphate [cytosol]. L-aspartate transport via ABC system (periplasm) (EC 3.6.3.21), encoded by EKO11_3211 and EKO11_3212 and EKO11_3213 and EKO11_3214.
- L-Aspartate [periplasm] + H+ [periplasm] ⇌ L-Aspartate [cytosol] + H+ [cytosol]. ASPt2rpp, no gene assigned.
- 2 H+ [periplasm] + L-Aspartate [periplasm] → 2 H+ [cytosol] + L-Aspartate [cytosol]. Aspartate transport via proton symport (2 H) (periplasm), encoded by EKO11_0211.
- L-Aspartate [periplasm] + 3 H+ [periplasm] → L-Aspartate [cytosol] + 3 H+ [cytosol]. L-asparate transport via proton symport (3 H) (periplasm), encoded by EKO11_4180 or EKO11_4196.
- H+ [periplasm] + L-Aspartate [periplasm] → H+ [cytosol] + L-Aspartate [cytosol]. L-aspartate transport in via proton symport (periplasm), encoded by EKO11_4243.
- H+ [periplasm] + beta-Alanine [periplasm] → beta-Alanine [cytosol] + H+ [cytosol]. Beta-alanine transport in via proton symport (periplasm), encoded by EKO11_4100.
- H+ [periplasm] + Biotin [periplasm] → H+ [cytosol] + Biotin [cytosol]. Biotin transport via proton symport (periplasm), no gene assigned.
- H2O [cytosol] + butanesulfonate [periplasm] + ATP [cytosol] → ADP [cytosol] + H+ [cytosol] + butanesulfonate [cytosol] + Phosphate [cytosol]. Butanesulfonate transport via ABC system (periplasm), encoded by (EKO11_2894 and EKO11_2897 and EKO11_2896) or (EKO11_3480 and EKO11_3479 and EKO11_3478).
- Cobinamide [periplasm] + H2O [cytosol] + ATP [cytosol] → Cobinamide [cytosol] + Phosphate [cytosol] + H+ [cytosol] + ADP [cytosol]. Cobinamide transport via ABC system (uptake, periplasm) (EC 3.6.3.33), encoded by EKO11_2064 and EKO11_2066 and EKO11_3758.
- ATP [cytosol] + Cob(I)alamin [periplasm] + H2O [cytosol] → Phosphate [cytosol] + H+ [cytosol] + ADP [cytosol] + Cob(I)alamin [cytosol]. Cob(1)alamin transport via ABC system (periplasm) (EC 3.6.3.33), encoded by EKO11_2064 and EKO11_2066 and EKO11_3758.
- Cys-Gly [periplasm] + H2O [cytosol] + ATP [cytosol] → Cys-Gly [cytosol] + Phosphate [cytosol] + H+ [cytosol] + ADP [cytosol]. L-Cysteinylglycine (Cys-Gly) transport via ABC system (periplasm), encoded by EKO11_0188 and EKO11_0190 and EKO11_0191 and EKO11_0192 and EKO11_0193.
- Choline [periplasm] + H2O [cytosol] + ATP [cytosol] → Choline [cytosol] + Phosphate [cytosol] + H+ [cytosol] + ADP [cytosol]. Choline transport via ABC system (periplasm), encoded by EKO11_1626 and EKO11_1625 and EKO11_1624 and EKO11_1623.
- H+ [periplasm] + Choline [periplasm] → H+ [cytosol] + Choline [cytosol]. Choline transport via proton symport (periplasm), encoded by EKO11_3531 or EKO11_1972.
- Phosphoenolpyruvate [cytosol] + N,N'-diacetylchitobiose [periplasm] → Pyruvate [cytosol] + diacetylchitobiose-6-phosphate [cytosol]. Chitobiose transport via PEP:Pyr PTS (periplasm), encoded by EKO11_1312.
- CO2 [periplasm] ⇌ CO2 [cytosol]. CO2 transporter via diffusion (periplasm), spontaneous (no gene).
- H2O [cytosol] + coprogen [periplasm] + ATP [cytosol] → ADP [cytosol] + H+ [cytosol] + Phosphate [cytosol] + coprogen [cytosol]. Coprogen transport via ABC system (periplasm), encoded by EKO11_3763 and EKO11_3765 and EKO11_3764.
- H2O [cytosol] + ATP [cytosol] + L-Carnitine [periplasm] → L-Carnitine [cytosol] + ADP [cytosol] + H+ [cytosol] + Phosphate [cytosol]. L-carnitine transport via ABC system (periplasm), encoded by EKO11_1094 and EKO11_1093 and EKO11_1092.
- H+ [periplasm] + L-Carnitine [periplasm] ⇌ L-Carnitine [cytosol] + H+ [cytosol]. L-carnitine outward transport (H+ antiport), encoded by EKO11_4208.
- gamma-butyrobetaine [cytosol] + L-Carnitine [periplasm] → L-Carnitine [cytosol] + gamma-butyrobetaine [periplasm]. Carnitine/butyrobetaine antiporter (periplasm), encoded by EKO11_3872.
- H+ [periplasm] + Cytosine [periplasm] → Cytosine [cytosol] + H+ [cytosol]. Cytosine transport in via proton symport (periplasm), encoded by EKO11_3506.
- crotonobetaine [periplasm] + ATP [cytosol] + H2O [cytosol] → Phosphate [cytosol] + H+ [cytosol] + crotonobetaine [cytosol] + ADP [cytosol]. Crotonobetaine transport via ABC system (periplasm), encoded by EKO11_1094 and EKO11_1093 and EKO11_1092.
- H+ [periplasm] + crotonobetaine [periplasm] ⇌ crotonobetaine [cytosol] + H+ [cytosol]. Cronobetaine outward transport (H+ antiport), encoded by EKO11_4208.
- H+ [periplasm] + Cyanate [periplasm] → H+ [cytosol] + Cyanate [cytosol]. Cyanate transport via proton symport (periplasm), encoded by EKO11_3501.
- H2O [cytosol] + D-Cysteine [periplasm] + ATP [cytosol] → Phosphate [cytosol] + H+ [cytosol] + ADP [cytosol] + D-Cysteine [cytosol]. D-cysteine uptake via ABC system (periplasm), no gene assigned.
- Cytidine [periplasm] + H+ [periplasm] → H+ [cytosol] + Cytidine [cytosol]. Cytidine transport in via proton symport (periplasm), encoded by EKO11_1326 or EKO11_0764.
- D-Lactate [periplasm] + H+ [periplasm] ⇌ D-Lactate [cytosol] + H+ [cytosol]. D-LACt2pp, encoded by EKO11_0746.
- H+ [periplasm] + Deoxyadenosine [periplasm] → H+ [cytosol] + Deoxyadenosine [cytosol]. Deoxyadenosine transport in via proton symport (periplasm), encoded by EKO11_0764 or EKO11_1326.
- H+ [periplasm] + D-Alanine [periplasm] → H+ [cytosol] + D-Alanine [cytosol]. D-alanine transport in via proton symport (periplasm), encoded by EKO11_4100.
- H2O [cytosol] + meso-2,6-Diaminoheptanedioate [periplasm] + ATP [cytosol] → ADP [cytosol] + H+ [cytosol] + Phosphate [cytosol] + meso-2,6-Diaminoheptanedioate [cytosol]. M-diaminopimelic acid ABC transport (periplasm), no gene assigned.
- H+ [periplasm] + Deoxycytidine [periplasm] → Deoxycytidine [cytosol] + H+ [cytosol]. Deoxycytidine transport in via proton symport (periplasm), encoded by EKO11_1326 or EKO11_0764.
- H+ [periplasm] + 2-Dehydro-3-deoxy-D-gluconate [periplasm] ⇌ 2-Dehydro-3-deoxy-D-gluconate [cytosol] + H+ [cytosol]. 2-dehydro-3-deoxy-D-gluconate transport via proton symport, reversible (periplasm), encoded by EKO11_4447.
- H+ [periplasm] + Deoxyguanosine [periplasm] → Deoxyguanosine [cytosol] + H+ [cytosol]. Deoxyguanosine transport in via proton symport (periplasm), encoded by EKO11_0764.
- Dihydroxyacetone [periplasm] ⇌ Dihydroxyacetone [cytosol]. Dihydroxyacetone transport via facilitated diffusion (periplasm), no gene assigned.
- H+ [periplasm] + Deoxyinosine [periplasm] → Deoxyinosine [cytosol] + H+ [cytosol]. Deoxyinosine transport in via proton symport (periplasm), encoded by EKO11_0764.
- Dimethyl sulfoxide [periplasm] ⇌ Dimethyl sulfoxide [cytosol]. Dimethyl sulfoxide transport via diffusion (periplasm), spontaneous (no gene).
- D-Serine [periplasm] + H+ [periplasm] → H+ [cytosol] + D-Serine [cytosol]. D-serine transport in via proton symport (periplasm), encoded by EKO11_4100.
- H+ [periplasm] + Deoxyuridine [periplasm] → Deoxyuridine [cytosol] + H+ [cytosol]. Deoxyuridine transport in via proton symport (periplasm), encoded by EKO11_0764 or EKO11_1326.
- H+ [periplasm] + fructoselysine [periplasm] → H+ [cytosol] + fructoselysine [cytosol]. Fructoselysine transport via proton symport (periplasm), encoded by EKO11_0374.
- Ethanolamine [periplasm] + H+ [periplasm] → Ethanolamine [cytosol] + H+ [cytosol]. Ethanolamine transport in via proton symport, no gene assigned.
- H2O [cytosol] + ATP [cytosol] + ethanesulfonate [periplasm] → ethanesulfonate [cytosol] + H+ [cytosol] + Phosphate [cytosol] + ADP [cytosol]. Ethanesulfonate transport via ABC system (periplasm), encoded by EKO11_2894 and EKO11_2897 and EKO11_2896.
- Ethanol [periplasm] ⇌ Ethanol [cytosol]. Ethanol reversible transport via diffusion (periplasm), spontaneous (no gene).
- D-Fructose 6-phosphate [periplasm] + 2 Phosphate [cytosol] → D-Fructose 6-phosphate [cytosol] + 2 Phosphate [periplasm]. Fructose-6-phosphate transport via phosphate antiport (periplasm), encoded by EKO11_0037.
- Formaldehyde [periplasm] ⇌ Formaldehyde [cytosol]. Formaldehyde transport via diffusion (periplasm), spontaneous (no gene).
- H+ [periplasm] + Enterochelin [cytosol] → H+ [cytosol] + Enterochelin [periplasm]. Enterochelin transport (secretion), encoded by EKO11_3274.
- H+ [periplasm] + D-Fructuronate [periplasm] ⇌ H+ [cytosol] + D-Fructuronate [cytosol]. D-fructuronate transport via proton symport, reversible (periplasm), encoded by EKO11_3994.
- Phosphoenolpyruvate [cytosol] + D-Fructose [periplasm] → D-Fructose 6-phosphate [cytosol] + Pyruvate [cytosol]. Fructose transport via PEP:Pyr PTS (f6p generating) (periplasm), encoded by EKO11_1955 and EKO11_1954 and EKO11_1953 and EKO11_1313 and EKO11_1312.
- Phosphoenolpyruvate [cytosol] + D-Fructose [periplasm] → D-Fructose 1-phosphate [cytosol] + Pyruvate [cytosol]. D-fructose transport via PEP:Pyr PTS (periplasm), encoded by EKO11_1587 and EKO11_1585 and EKO11_1313 and EKO11_1312.
- L-Fucose [periplasm] + H+ [periplasm] ⇌ L-Fucose [cytosol] + H+ [cytosol]. L-fucose transport via proton symport (periplasm), encoded by EKO11_0967.
- 2 H+ [periplasm] + Fumarate [periplasm] → 2 H+ [cytosol] + Fumarate [cytosol]. Fumarate transport via proton symport (2 H) (periplasm), encoded by EKO11_0211.
- Fumarate [periplasm] + 3 H+ [periplasm] → Fumarate [cytosol] + 3 H+ [cytosol]. Fumarate transport via proton symport (3 H) (periplasm), encoded by EKO11_4180 or EKO11_4196 or EKO11_3244.
- H2O [cytosol] + ATP [cytosol] + sn-Glycero-3-phosphocholine [periplasm] → Phosphate [cytosol] + H+ [cytosol] + ADP [cytosol] + sn-Glycero-3-phosphocholine [cytosol]. Sn-glycerol-3-phosphocholine transport via ABC system (periplasm), encoded by EKO11_0291 and EKO11_0290 and EKO11_0293 and EKO11_0292.
- H2O [cytosol] + ATP [cytosol] + sn-Glycero-3-phosphoethanolamine [periplasm] → ADP [cytosol] + H+ [cytosol] + Phosphate [cytosol] + sn-Glycero-3-phosphoethanolamine [cytosol]. Sn-glycerol-3-phosphoethanolamine transport via ABC system (periplasm), encoded by EKO11_0291 and EKO11_0290 and EKO11_0293 and EKO11_0292.
- H2O [cytosol] + Glycerophosphoglycerol [periplasm] + ATP [cytosol] → ADP [cytosol] + H+ [cytosol] + Glycerophosphoglycerol [cytosol] + Phosphate [cytosol]. Sn-glycerol-3-phosphoglycerol transport via ABC system (periplasm), encoded by EKO11_0291 and EKO11_0290 and EKO11_0293 and EKO11_0292.
- H2O [cytosol] + sn-Glycero-3-phospho-1-inositol [periplasm] + ATP [cytosol] → Phosphate [cytosol] + H+ [cytosol] + ADP [cytosol] + sn-Glycero-3-phospho-1-inositol [cytosol]. Sn-glycerol-3-phosphoethanolamine transport via ABC system (periplasm), encoded by EKO11_0291 and EKO11_0290 and EKO11_0293 and EKO11_0292.
- Glycerophosphoserine [periplasm] + ATP [cytosol] + H2O [cytosol] → ADP [cytosol] + H+ [cytosol] + Glycerophosphoserine [cytosol] + Phosphate [cytosol]. Sn-glycerol-3-phosphoserine transport via ABC system (periplasm), encoded by EKO11_0291 and EKO11_0290 and EKO11_0293 and EKO11_0292.
- 2 Phosphate [cytosol] + D-Glucose 6-phosphate [periplasm] → D-Glucose 6-phosphate [cytosol] + 2 Phosphate [periplasm]. Glucose-6-phosphate transport via phosphate antiport (periplasm), encoded by EKO11_0037.
- H+ [periplasm] + L-Galactonate [periplasm] → H+ [cytosol] + L-Galactonate [cytosol]. L-galactonate transport via proton symport (periplasm), encoded by EKO11_3957.
- H+ [periplasm] + D-Galactonate [periplasm] → H+ [cytosol] + D-Galactonate [cytosol]. D-galactonate transport via proton symport (periplasm), encoded by EKO11_0012.
- D-Galactarate [periplasm] + H+ [periplasm] ⇌ D-Galactarate [cytosol] + H+ [cytosol]. D-galactarte transport via proton symport, reversible (periplasm), encoded by EKO11_0979 or EKO11_0592.
- Phosphoenolpyruvate [cytosol] + Galactitol [periplasm] → Galactitol 1-phosphate [cytosol] + Pyruvate [cytosol]. Galactitol transport via PEP:Pyr PTS (periplasm), encoded by EKO11_1660 and EKO11_1661 and EKO11_1662 and EKO11_1313 and EKO11_1312.
- H+ [periplasm] + D-Galacturonate [periplasm] ⇌ D-Galacturonate [cytosol] + H+ [cytosol]. D-galacturonate transport via proton symport, reversible (periplasm), encoded by EKO11_0626.
- ATP [cytosol] + H2O [cytosol] + D-Galactose [periplasm] → D-Galactose [cytosol] + Phosphate [cytosol] + H+ [cytosol] + ADP [cytosol]. D-galactose transport via ABC system (periplasm) (EC 3.6.3.17), encoded by (EKO11_1605 and EKO11_1604 and EKO11_1606) or (EKO11_4080 and EKO11_4083 and EKO11_4082 and EKO11_4081).
- D-Galactose [periplasm] + H+ [periplasm] → H+ [cytosol] + D-Galactose [cytosol]. D-galactose transport in via proton symport (periplasm), encoded by EKO11_0785.
- 2 Phosphate [cytosol] + D-Glucosamine 6-phosphate [periplasm] → D-Glucosamine 6-phosphate [cytosol] + 2 Phosphate [periplasm]. D-Glucosamine 6-phosphate transport via phosphate antiport (periplasm), encoded by EKO11_0037.
- D-Glucosamine [periplasm] + Phosphoenolpyruvate [cytosol] → Pyruvate [cytosol] + D-Glucosamine 6-phosphate [cytosol]. D-glucosamine transport via PEP:Pyr PTS (periplasm), encoded by EKO11_1955 and EKO11_1954 and EKO11_1953 and EKO11_1313 and EKO11_1312.
- D-Gluconate [periplasm] + H+ [periplasm] ⇌ D-Gluconate [cytosol] + H+ [cytosol]. D-gluconate transport via proton symport, reversible (periplasm), encoded by EKO11_3994 or EKO11_0306 or EKO11_0328 or EKO11_4048.
- H+ [periplasm] + D-Glucarate [periplasm] ⇌ D-Glucarate [cytosol] + H+ [cytosol]. D-glucarate transport via proton symport, reversible (periplasm), encoded by EKO11_0592 or EKO11_0979.
- H+ [periplasm] + D-Glucuronate [periplasm] ⇌ D-Glucuronate [cytosol] + H+ [cytosol]. D-glucuronate transport via proton symport, reversible (periplasm), encoded by EKO11_4447 or EKO11_0626.
- D-Glucose [periplasm] + H2O [cytosol] + ATP [cytosol] → Phosphate [cytosol] + H+ [cytosol] + ADP [cytosol] + D-Glucose [cytosol]. D-glucose transport via ABC system (periplasm) (EC 3.6.3.17), encoded by EKO11_1605 and EKO11_1604 and EKO11_1606.
- D-Glucose [periplasm] + Phosphoenolpyruvate [cytosol] → D-Glucose 6-phosphate [cytosol] + Pyruvate [cytosol]. D-glucose transport via PEP:Pyr PTS (periplasm), encoded by (EKO11_1311 and EKO11_2155 and EKO11_1313 and EKO11_1312) or (EKO11_1311 and EKO11_2733 and EKO11_1313 and EKO11_1312) or (EKO11_1955 and EKO11_1954 and EKO11_1953 and EKO11_1313 and EKO11_1312).
- H+ [periplasm] + D-Glucose [periplasm] → H+ [cytosol] + D-Glucose [cytosol]. D-glucose transport in via proton symport (periplasm), encoded by EKO11_0785.
- H2O [cytosol] + L-Glutamine [periplasm] + ATP [cytosol] → ADP [cytosol] + H+ [cytosol] + L-Glutamine [cytosol] + Phosphate [cytosol]. L-glutamine transport via ABC system (periplasm) (EC 3.6.3.21), encoded by EKO11_3075 and EKO11_3076 and EKO11_3077.
- H2O [cytosol] + L-Glutamate [periplasm] + ATP [cytosol] → ADP [cytosol] + L-Glutamate [cytosol] + H+ [cytosol] + Phosphate [cytosol]. L-glutamate transport via ABC system (periplasm) (EC 3.6.3.21), encoded by EKO11_3211 and EKO11_3212 and EKO11_3213 and EKO11_3214.
- 4-Aminobutanoate [cytosol] + L-Glutamate [periplasm] ⇌ 4-Aminobutanoate [periplasm] + L-Glutamate [cytosol]. 4-aminobutyrate/glutamate antiport (periplasm), encoded by EKO11_2328.
- 4-Aminobutanoate [periplasm] + H+ [periplasm] → H+ [cytosol] + 4-Aminobutanoate [cytosol]. 4-aminobutyrate transport in via proton symport (periplasm), encoded by EKO11_1108.
- H+ [periplasm] + L-Glutamate [periplasm] ⇌ L-Glutamate [cytosol] + H+ [cytosol]. L-glutamate transport via proton symport, reversible (periplasm), encoded by EKO11_4243.
- Sodium [periplasm] + L-Glutamate [periplasm] → L-Glutamate [cytosol] + Sodium [cytosol]. Na+/glutamate symport (periplasm), encoded by EKO11_0069.
- D-Glyceraldehyde [periplasm] ⇌ D-Glyceraldehyde [cytosol]. Glyceraldehyde facilitated diffusion (periplasm), encoded by EKO11_4388.
- H2O [cytosol] + Glycine betaine [periplasm] + ATP [cytosol] → Glycine betaine [cytosol] + H+ [cytosol] + ADP [cytosol] + Phosphate [cytosol]. Glycine betaine transport via ABC system (periplasm), encoded by EKO11_1626 and EKO11_1625 and EKO11_1624 and EKO11_1623.
- H+ [periplasm] + Glycine betaine [periplasm] → H+ [cytosol] + Glycine betaine [cytosol]. Glycine betaine transport via proton symport (periplasm), encoded by EKO11_1972 or EKO11_4208.
- Glycerol 2-phosphate [periplasm] + H2O [cytosol] + ATP [cytosol] → ADP [cytosol] + Glycerol 2-phosphate [cytosol] + H+ [cytosol] + Phosphate [cytosol]. Sn-Glycerol 2-phosphate transport via ABC system (periplasm), encoded by EKO11_0291 and EKO11_0290 and EKO11_0293 and EKO11_0292.
- H2O [cytosol] + Glycerol 3-phosphate [periplasm] + ATP [cytosol] → Glycerol 3-phosphate [cytosol] + ADP [cytosol] + H+ [cytosol] + Phosphate [cytosol]. Sn-Glycerol 3-phosphate transport via ABC system (periplasm) (EC 3.6.3.20), encoded by EKO11_0291 and EKO11_0290 and EKO11_0293 and EKO11_0292.
- Phosphate [cytosol] + Glycerol 3-phosphate [periplasm] → Glycerol 3-phosphate [cytosol] + Phosphate [periplasm]. Glycerol-3-phosphate : phosphate antiporter (periplasm), encoded by EKO11_1521.
- H+ [periplasm] + (R)-Glycerate [periplasm] ⇌ H+ [cytosol] + (R)-Glycerate [cytosol]. D-glycerate transport via proton symport, reversible (periplasm), encoded by EKO11_0979 or EKO11_0592.
- Glycolate [periplasm] + H+ [periplasm] ⇌ Glycolate [cytosol] + H+ [cytosol]. Glycolate transport via proton symport, reversible (periplasm), encoded by EKO11_0746.
- Sodium [periplasm] + Glycolate [periplasm] → Sodium [cytosol] + Glycolate [cytosol]. Glycolate transport via sodium symport (periplasm), encoded by EKO11_4253.
- Glycerol [cytosol] ⇌ Glycerol [periplasm]. Glycerol transport via channel (periplasm), encoded by EKO11_4388 (can also be spontaneous).
- Glycine [periplasm] + H+ [periplasm] → H+ [cytosol] + Glycine [cytosol]. Glycine transport in via proton symport (periplasm), encoded by EKO11_4100 or EKO11_1972.
- Glycine [periplasm] + H+ [periplasm] ⇌ H+ [cytosol] + Glycine [cytosol]. GLYt2rpp, no gene assigned.
- Glycine [periplasm] + Sodium [periplasm] → Sodium [cytosol] + Glycine [cytosol]. Glycine transport in via sodium symport (periplasm), encoded by EKO11_3904.
- H+ [periplasm] + Guanosine [periplasm] → H+ [cytosol] + Guanosine [cytosol]. Guanosine transport in via proton symport (periplasm), encoded by EKO11_0764.
- Guanine [periplasm] + H+ [periplasm] → Guanine [cytosol] + H+ [cytosol]. Guanine transport in via proton symport (periplasm), encoded by EKO11_0068.
- Guanine [periplasm] ⇌ Guanine [cytosol]. Guanine transport via diffusion (periplasm), no gene assigned.
- H2O [periplasm] ⇌ H2O [cytosol]. H2O transport via diffusion (periplasm), encoded by EKO11_2961 (can also be spontaneous).
- Hydrogen sulfide [cytosol] → Hydrogen sulfide [periplasm]. H2s transport (periplasm), spontaneous (no gene).
- H2 [periplasm] ⇌ H2 [cytosol]. Hydrogen transport diffusion (periplasm), spontaneous (no gene).
- 3-hydroxycinnamic acid [periplasm] + H+ [periplasm] ⇌ 3-hydroxycinnamic acid [cytosol] + H+ [cytosol]. 3-hydroxycinnamic acid transport via proton symport, reversible (periplasm), encoded by EKO11_3489.
- L-Histidine [periplasm] + H2O [cytosol] + ATP [cytosol] → ADP [cytosol] + H+ [cytosol] + Phosphate [cytosol] + L-Histidine [cytosol]. L-histidine transport via ABC system (periplasm) (EC 3.6.3.21), encoded by EKO11_1456 and EKO11_1458 and EKO11_1459 and EKO11_1457.
- L-Histidine [periplasm] + H+ [periplasm] ⇌ L-Histidine [cytosol] + H+ [cytosol]. L-histidine reversible transport via proton symport (periplasm), encoded by EKO11_3804.
- H+ [periplasm] + L-Homoserine [cytosol] → L-Homoserine [periplasm] + H+ [cytosol]. L-homoserineserine efflux via proton symport, encoded by EKO11_3073 or EKO11_4533.
- 3-(3-hydroxy-phenyl)propionate [periplasm] + H+ [periplasm] ⇌ H+ [cytosol] + 3-(3-hydroxy-phenyl)propionate [cytosol]. 3-(3-hydroxyphenyl)propionate transport via proton symport, reversible (periplasm), encoded by EKO11_3489.
- Hypoxanthine [periplasm] ⇌ Hypoxanthine [cytosol]. Hypoxanthine transport (periplasm), no gene assigned.
- H+ [periplasm] + L-Idonate [periplasm] ⇌ H+ [cytosol] + L-Idonate [cytosol]. L-idonate transport via proton symport, reversible (periplasm) (EC 3.6.3), encoded by EKO11_4048.
- H2O [cytosol] + L-Isoleucine [periplasm] + ATP [cytosol] → L-Isoleucine [cytosol] + Phosphate [cytosol] + H+ [cytosol] + ADP [cytosol]. L-isoleucine transport via ABC system (periplasm), encoded by EKO11_0289 and EKO11_0288 and EKO11_0286 and EKO11_0281 and EKO11_0287.
- L-Isoleucine [periplasm] + H+ [periplasm] ⇌ L-Isoleucine [cytosol] + H+ [cytosol]. L-isoleucine reversible transport via proton symport (periplasm), encoded by EKO11_3448.
- Sodium [periplasm] + myo-Inositol [periplasm] → Sodium [cytosol] + myo-Inositol [cytosol]. Na+/myo-inositol symporter (periplasm), encoded by EKO11_0023.
- H+ [periplasm] + Inosine [periplasm] → Inosine [cytosol] + H+ [cytosol]. Inosine transport in via proton symport (periplasm), encoded by EKO11_0764.
- H2O [cytosol] + Isethionic acid [periplasm] + ATP [cytosol] → ADP [cytosol] + Phosphate [cytosol] + Isethionic acid [cytosol] + H+ [cytosol]. Isethionate transport via ABC system (periplasm), encoded by (EKO11_3480 and EKO11_3479 and EKO11_3478) or (EKO11_2894 and EKO11_2897 and EKO11_2896).
- ATP [cytosol] + H2O [cytosol] + KDO(2)-lipid IV(A) [cytosol] → ADP [cytosol] + H+ [cytosol] + KDO(2)-lipid IV(A) [periplasm] + Phosphate [cytosol]. KDO(2)-lipid IV A transport via ABC system (periplasm), encoded by EKO11_2916.